Oxidative Phosphorylation in Olsenella profusa F0195
Subsystem of EMBL GEMs Olsenella profusa F0195, a genome-scale metabolic model of Olsenella profusa F0195. It holds 5 reactions and 3 genes.
The model file names no subsystems; reactions are grouped by the subsystem or pathway that their identifiers have in BiGG, VMH, KEGG or MetaCyc, so a group may be only a fragment of its pathway.

- 4 H+ [cytosol] + 0.5 O2 [cytosol] + Ubiquinol-8 [cytosol] → H2O [cytosol] + Ubiquinone-8 [cytosol] + 4 H+ [periplasm]. Cytochrome oxidase bo3 (ubiquinol-8: 4 protons) (periplasm), no gene assigned.
- L-Lactate + Ubiquinone-8 → Pyruvate + Ubiquinol-8 in the cytosol. L-Lactate dehydrogenase (ubiquinone) (EC 1.1.2.3), encoded by WP_040650653.1.
- L-Lactate + Menaquinone 8 → Menaquinol 8 + Pyruvate in the cytosol. L-Lactate dehydrogenase (menaquinone) (EC 1.1.2.3), encoded by WP_040650653.1.
- H+ + NADPH + Ubiquinone → NADP+ + Ubiquinol in the cytosol. QRr, encoded by WP_084620913.1.
- H+ + NADPH + Oxidized thioredoxin → NADP+ + Reduced thioredoxin in the cytosol. Thioredoxin reductase (NADPH) (EC 1.8.1.9), encoded by WP_021726585.1.

Genes: WP_040650653.1, WP_084620913.1, WP_021726585.1